Methionine and cysteine metabolism in Prevotella amnii DSM 23384 JCM 14753
Subsystem of AGORA2 Prevotella amnii DSM 23384 JCM 14753, a genome-scale metabolic model of Prevotella amnii DSM 23384 JCM 14753, version 2.01. It holds 10 reactions and 10 genes.
Reactions are grouped by the subsystem they have in other AGORA2 strains.

reaction | equation | compartment | EC | gene rule | PMID
S-adenosylhomocysteine nucleosidase reversible | S-Adenosyl-L-homocysteine + H2O <=> Adenine + S-Ribosyl-L-homocysteine | cytoplasm | 3.2.2.9 | F596_RS0101485 and F596_RS0101485 | -
S-ribosylhomocysteine cleavage enzyme | S-Ribosyl-L-homocysteine => 4,5-dihydroxy-2,3-pentanedione + L-homocysteine | cytoplasm | 4.4.1.21 | F596_RS0101490 or F596_RS11080 | -
cystathionine b-lyase | L-cystathionine + H2O => L-homocysteine + Ammonium + Pyruvate | cytoplasm | 4.4.1.8 | F596_RS0100755 | -
L-methionine-S-oxide reductase, reversible | L-Methionine Sulfoxide + Reduced thioredoxin <=> H2O + L-methionine + Oxidized thioredoxin | cytoplasm | 1.8.4.13, 1.8.4.14 | F596_RS0102815 | -
Methionine Adenosyltransferase | ATP + H2O + L-methionine => S-Adenosyl-L-methionine + phosphate + Diphosphate | cytoplasm | 2.5.1.6 | F596_RS0104650 | -
cysteine synthase (Thiosulfate) | O-Acetyl-L-serine + Reduced thioredoxin + thiosulfate(2-) <=> Acetate + L-cysteine + H+ + Sulfite + Oxidized thioredoxin | cytoplasm | 2.5.1.47 | F596_RS0104185 | -
Cysteine Desulfhydrase | L-cysteine + H2O => Hydrogen sulfide + Ammonium + Pyruvate | cytoplasm | 4.4.1.1 | F596_RS0100755 | -
cysteine synthase | O-Acetyl-L-serine + Hydrogen sulfide => Acetate + L-cysteine + H+ | cytoplasm | 2.5.1.47 | F596_RS0104185 | -
Serine acetyltransferase (EC 2.3.1.30) | Acetyl-CoA + L-serine => O-Acetyl-L-serine + CoA | cytoplasm | 2.3.1.30 | F596_RS0100555 or F596_RS0105270 | -
L-Serine Ammonia-Lyase Ec:4.3.1.17 | L-serine => Ammonium + Pyruvate | cytoplasm | 4.3.1.17 | F596_RS0100860 and F596_RS0100860 | -

Genes: F596_RS0101485, F596_RS0100755, F596_RS0104185, F596_RS0104650, F596_RS0102815, F596_RS0101490, F596_RS11080, F596_RS0100555, F596_RS0105270, F596_RS0100860